A KEGG organism pathway
Organism: Acinetobacter indicus (Prokaryotes > Bacteria > other Gammaproteobacteria > Acinetobacter) (part 4 of 6)
Genes are placed on KEGG's reference pathway by orthology. The organism may not use every step.

## Reaction sequence 55
(1) L-Glutamine <=> Carbamoyl phosphate. 2 ATP + L-Glutamine + HCO3- + H2O <=> 2 ADP + Orthophosphate + L-Glutamate + Carbamoyl phosphate (R00575, EC 6.3.5.5). Catalysed by carbamoyl-phosphate synthase large subunit: CTZ23_10750; carbamoyl-phosphate synthase small subunit: CTZ23_10745.
(2) Carbamoyl phosphate <=> N-Carbamoyl-L-aspartate. Carbamoyl phosphate + L-Aspartate <=> Orthophosphate + N-Carbamoyl-L-aspartate (R01397, EC 2.1.3.2). Catalysed by aspartate carbamoyltransferase catalytic subunit: CTZ23_09330.
(3) N-Carbamoyl-L-aspartate <=> (S)-Dihydroorotate. (S)-Dihydroorotate + H2O <=> N-Carbamoyl-L-aspartate (R01993, EC 3.5.2.3). Catalysed by dihydroorotase: CTZ23_04775, CTZ23_09325.
(4) (S)-Dihydroorotate <=> Orotate. (S)-Dihydroorotate + Quinone <=> Orotate + Hydroquinone (R01868, EC 1.3.5.2). Catalysed by dihydroorotate dehydrogenase: CTZ23_09170.
(5) Orotate + 5-Phospho-alpha-D-ribose 1-diphosphate <=> Orotidine 5'-phosphate. Orotidine 5'-phosphate + Diphosphate <=> Orotate + 5-Phospho-alpha-D-ribose 1-diphosphate (R01870, EC 2.4.2.10). Catalysed by orotate phosphoribosyltransferase: CTZ23_00585.
(6) Orotidine 5'-phosphate <=> UMP. Orotidine 5'-phosphate <=> UMP + CO2 (R00965, EC 4.1.1.23). Catalysed by orotidine-5'-phosphate decarboxylase: CTZ23_07975.

## Reaction sequence 56 (genes listed for only part of it)
(1) L-Leucine <=> 4-Methyl-2-oxopentanoate. L-Leucine + 2-Oxoglutarate <=> 4-Methyl-2-oxopentanoate + L-Glutamate (R01090, EC 2.6.1.42). Catalysed by branched-chain amino acid aminotransferase: CTZ23_03005.
(2) 4-Methyl-2-oxopentanoate + Enzyme N6-(lipoyl)lysine => [Dihydrolipoyllysine-residue (2-methylpropanoyl)transferase] S-(3-methylbutanoyl)dihydrolipoyllysine. Reaction R07601 then R07602. No gene is listed for this step.
(3) [Dihydrolipoyllysine-residue (2-methylpropanoyl)transferase] S-(3-methylbutanoyl)dihydrolipoyllysine <=> 3-Methylbutanoyl-CoA + Enzyme N6-(dihydrolipoyl)lysine. Reaction R04097. No gene is listed for this step.
(4) Enzyme N6-(dihydrolipoyl)lysine <=> Enzyme N6-(lipoyl)lysine. Reaction R07618 (lpdA, CTZ23_12855), as in step 6 of reaction sequence 3.
(5) From the product of step 3: 3-Methylbutanoyl-CoA <=> 3-Methylcrotonyl-CoA. 3-Methylbutanoyl-CoA + FAD <=> 3-Methylcrotonyl-CoA + FADH2 (R04095, EC 1.3.8.4, 1.3.8.7). Catalysed by acyl-CoA dehydrogenase: CTZ23_06840, CTZ23_07750; isovaleryl-CoA dehydrogenase: CTZ23_09285.
(6) 3-Methylcrotonyl-CoA <=> 3-Methylglutaconyl-CoA. ATP + 3-Methylcrotonyl-CoA + HCO3- <=> ADP + Orthophosphate + 3-Methylglutaconyl-CoA (R04138, EC 6.4.1.4). Catalysed by 3-methylcrotonyl-CoA carboxylase alpha subunit: CTZ23_09300; 3-methylcrotonyl-CoA carboxylase beta subunit: CTZ23_09290.
(7) 3-Methylglutaconyl-CoA <=> (S)-3-Hydroxy-3-methylglutaryl-CoA. (S)-3-Hydroxy-3-methylglutaryl-CoA <=> 3-Methylglutaconyl-CoA + H2O (R02085, EC 4.2.1.18). Catalysed by methylglutaconyl-CoA hydratase: CTZ23_09295.
(8) (S)-3-Hydroxy-3-methylglutaryl-CoA <=> Acetoacetate. (S)-3-Hydroxy-3-methylglutaryl-CoA <=> Acetyl-CoA + Acetoacetate (R01360, EC 4.1.3.4). Catalysed by hydroxymethylglutaryl-CoA lyase: CTZ23_09305.

## Reaction sequence 57 (genes listed for only part of it)
(1) D-Erythrose 4-phosphate <=> 4-Phospho-D-erythronate. Reaction R01825. No gene is listed for this step.
(2) 4-Phospho-D-erythronate <=> 2-Oxo-3-hydroxy-4-phosphobutanoate. 4-Phospho-D-erythronate + NAD+ <=> 2-Oxo-3-hydroxy-4-phosphobutanoate + NADH + H+ (R04210, EC 1.1.1.290). Catalysed by erythronate-4-phosphate dehydrogenase: CTZ23_04860.
(3) 2-Oxo-3-hydroxy-4-phosphobutanoate <=> O-Phospho-4-hydroxy-L-threonine. O-Phospho-4-hydroxy-L-threonine + 2-Oxoglutarate <=> 2-Oxo-3-hydroxy-4-phosphobutanoate + L-Glutamate (R05085, EC 2.6.1.52). Catalysed by phosphoserine aminotransferase: serC.
(4) O-Phospho-4-hydroxy-L-threonine <=> 2-Amino-3-oxo-4-phosphonooxybutyrate. O-Phospho-4-hydroxy-L-threonine + NAD+ <=> 2-Amino-3-oxo-4-phosphonooxybutyrate + NADH + H+ (R05681, EC 1.1.1.262). Catalysed by 4-hydroxythreonine-4-phosphate dehydrogenase: pdxA (CTZ23_03350).
(5) 2-Amino-3-oxo-4-phosphonooxybutyrate <=> 3-Amino-2-oxopropyl phosphate. 2-Amino-3-oxo-4-phosphonooxybutyrate <=> 3-Amino-2-oxopropyl phosphate + CO2 (R07406, EC 1.1.1.262). Catalysed by 4-hydroxythreonine-4-phosphate dehydrogenase: pdxA.
(6) 3-Amino-2-oxopropyl phosphate <=> Pyridoxine phosphate. 3-Amino-2-oxopropyl phosphate + 1-Deoxy-D-xylulose 5-phosphate <=> Pyridoxine phosphate + Orthophosphate + 2 H2O (R05838, EC 2.6.99.2). Catalysed by pyridoxine 5-phosphate synthase: CTZ23_09770.
(7) Pyridoxine phosphate <=> Pyridoxal phosphate. Pyridoxine phosphate + Oxygen <=> Hydrogen peroxide + Pyridoxal phosphate (R00278, EC 1.4.3.5). Catalysed by pyridoxamine 5'-phosphate oxidase: pdxH (CTZ23_00690).

## Reaction sequence 58 (genes listed for only part of it)
(1) Sulfur-carrier protein <=> Adenylyl-[sulfur-carrier protein]. Reaction R07459. No gene is listed for this step.
(2) Adenylyl-[sulfur-carrier protein] <=> Thiocarboxy-[sulfur-carrier protein]. Reaction R07461. No gene is listed for this step.
(3) New starting compound: Glycine <=> Iminoglycine. Glycine + Oxygen <=> Iminoglycine + Hydrogen peroxide (R07463, EC 1.4.3.19). Catalysed by glycine oxidase: thiO (CTZ23_11905).
(4) 1-Deoxy-D-xylulose 5-phosphate + Iminoglycine + Thiocarboxy-[sulfur-carrier protein] <=> 2-[(2R,5Z)-2-Carboxy-4-methylthiazol-5(2H)-ylidene]ethyl phosphate. 1-Deoxy-D-xylulose 5-phosphate + Iminoglycine + Thiocarboxy-[sulfur-carrier protein] <=> 2-[(2R,5Z)-2-Carboxy-4-methylthiazol-5(2H)-ylidene]ethyl phosphate + Sulfur-carrier protein + 2 H2O (R10247, EC 2.8.1.10). Catalysed by thiazole synthase: CTZ23_09235.
(5) 2-[(2R,5Z)-2-Carboxy-4-methylthiazol-5(2H)-ylidene]ethyl phosphate <=> 2-(2-Carboxy-4-methylthiazol-5-yl)ethyl phosphate. Reaction R09977. No gene is listed for this step.
(6) New starting compound: Aminoimidazole ribotide <=> 4-Amino-2-methyl-5-(phosphooxymethyl)pyrimidine. Aminoimidazole ribotide + S-Adenosyl-L-methionine <=> 4-Amino-2-methyl-5-(phosphooxymethyl)pyrimidine + 5'-Deoxyadenosine + L-Methionine + Formate + CO (R03472, EC 4.1.99.17). Catalysed by phosphomethylpyrimidine synthase: thiC (CTZ23_14040).
(7) 4-Amino-2-methyl-5-(phosphooxymethyl)pyrimidine <=> 4-Amino-5-hydroxymethyl-2-methylpyrimidine diphosphate. Reaction R04509 (CTZ23_12140), as in step 3 of reaction sequence 35.
(8) 4-Amino-5-hydroxymethyl-2-methylpyrimidine diphosphate + 2-(2-Carboxy-4-methylthiazol-5-yl)ethyl phosphate <=> Thiamin monophosphate. 4-Amino-5-hydroxymethyl-2-methylpyrimidine diphosphate + 2-(2-Carboxy-4-methylthiazol-5-yl)ethyl phosphate <=> Thiamin monophosphate + Diphosphate + CO2 (R10712, EC 2.5.1.3). Catalysed by thiamine-phosphate pyrophosphorylase: CTZ23_05375.
(9) Thiamin monophosphate <=> Thiamin diphosphate. ATP + Thiamin monophosphate <=> ADP + Thiamin diphosphate (R00617, EC 2.7.4.16). Catalysed by thiamine-monophosphate kinase: thiL (CTZ23_14825).

## Reaction sequence 59 (genes listed for only part of it)
(1) Xanthine <=> Urate. Reaction R02103 or R02107. No gene is listed for this step.
(2) Urate <=> 5-Hydroxyisourate. Urate + NADH + H+ + Oxygen <=> 5-Hydroxyisourate + NAD+ + H2O (R09514, EC 1.14.13.113). Catalysed by FAD-dependent urate hydroxylase: hpxO (CTZ23_00505).
(3) 5-Hydroxyisourate <=> 5-Hydroxy-2-oxo-4-ureido-2,5-dihydro-1H-imidazole-5-carboxylate. 5-Hydroxyisourate + H2O <=> 5-Hydroxy-2-oxo-4-ureido-2,5-dihydro-1H-imidazole-5-carboxylate (R06601, EC 3.5.2.17). Catalysed by 5-hydroxyisourate hydrolase: uraH (CTZ23_00520).
(4) 5-Hydroxy-2-oxo-4-ureido-2,5-dihydro-1H-imidazole-5-carboxylate <=> (S)-Allantoin. 5-Hydroxy-2-oxo-4-ureido-2,5-dihydro-1H-imidazole-5-carboxylate <=> (S)-Allantoin + CO2 (R06604, EC 4.1.1.97). Catalysed by 2-oxo-4-hydroxy-4-carboxy-5-ureidoimidazoline decarboxylase: uraD (CTZ23_00525).
(5) (S)-Allantoin <=> Allantoate. (S)-Allantoin + H2O <=> Allantoate (R02425, EC 3.5.2.5). Catalysed by allantoinase: puuE (CTZ23_00530).
(6) Allantoate <=> Urea. Allantoate + H2O <=> (S)-Ureidoglycolate + Urea (R02422, EC 3.5.3.4). Catalysed by allantoicase: CTZ23_00500.

## Reaction sequence 60 (genes listed for only part of it)
(1) L-Aspartate <=> Iminoaspartate. L-Aspartate + Oxygen <=> Iminoaspartate + Hydrogen peroxide (R00481, EC 1.4.3.16). Catalysed by L-aspartate oxidase: CTZ23_09820.
(2) Iminoaspartate <=> Quinolinate. Quinolinate + 2 H2O + Orthophosphate <=> Iminoaspartate + Glycerone phosphate (R04292, EC 2.5.1.72). Catalysed by quinolinate synthase: nadA (CTZ23_03245).
(3) Quinolinate <=> Nicotinate D-ribonucleotide. Nicotinate D-ribonucleotide + Diphosphate + CO2 <=> Quinolinate + 5-Phospho-alpha-D-ribose 1-diphosphate (R03348, EC 2.4.2.19). Catalysed by nicotinate-nucleotide pyrophosphorylase (carboxylating): CTZ23_00230.
(4) Nicotinate D-ribonucleotide <=> Deamino-NAD+. Reaction R03005. No gene is listed for this step.
(5) Deamino-NAD+ <=> NAD+. ATP + Deamino-NAD+ + L-Glutamine + H2O <=> AMP + Diphosphate + NAD+ + L-Glutamate (R00257, EC 6.3.5.1). Catalysed by NAD+ synthase (glutamine-hydrolysing): CTZ23_10930.

## Reaction sequence 61 (genes listed for only part of it)
(1) L-Valine <=> 3-Methyl-2-oxobutanoic acid. Reaction R01214 (CTZ23_03005), as in step 5 of reaction sequence 6.
(2) 3-Methyl-2-oxobutanoic acid <=> 2-Dehydropantoate. 5,10-Methylenetetrahydrofolate + 3-Methyl-2-oxobutanoic acid + H2O <=> Tetrahydrofolate + 2-Dehydropantoate (R01226, EC 2.1.2.11). Catalysed by 3-methyl-2-oxobutanoate hydroxymethyltransferase: panB (CTZ23_12550).
(3) 2-Dehydropantoate <=> (R)-Pantoate. Reaction R02472. No gene is listed for this step.
(4) New starting compound: L-Aspartate <=> beta-Alanine. L-Aspartate <=> beta-Alanine + CO2 (R00489, EC 4.1.1.11). Catalysed by aspartate 1-decarboxylase: CTZ23_11055.
(5) (R)-Pantoate + beta-Alanine <=> Pantothenate. ATP + (R)-Pantoate + beta-Alanine <=> AMP + Diphosphate + Pantothenate (R02473, EC 6.3.2.1). Catalysed by pantoate--beta-alanine ligase: CTZ23_12545.

## Reaction sequence 62 (genes listed for only part of it)
(1) GTP <=> (8S)-3',8-Cyclo-7,8-dihydroguanosine 5'-triphosphate. GTP + S-Adenosyl-L-methionine + Reduced acceptor <=> (8S)-3',8-Cyclo-7,8-dihydroguanosine 5'-triphosphate + 5'-Deoxyadenosine + L-Methionine + Acceptor (R09394, EC 4.1.99.22). Catalysed by GTP 3',8-cyclase: moaA (CTZ23_07015).
(2) (8S)-3',8-Cyclo-7,8-dihydroguanosine 5'-triphosphate <=> Precursor Z. (8S)-3',8-Cyclo-7,8-dihydroguanosine 5'-triphosphate + H2O <=> Precursor Z + Diphosphate (R11372, EC 4.6.1.17). Catalysed by cyclic pyranopterin monophosphate synthase: CTZ23_07030.
(3) Precursor Z <=> Molybdopterin. Precursor Z + 2 Thiocarboxy-[sulfur-carrier protein] <=> Molybdopterin + 2 Sulfur-carrier protein (R09395, EC 2.8.1.12). Catalysed by molybdopterin synthase catalytic subunit: CTZ23_07025.
(4) Molybdopterin <=> Adenylated molybdopterin. Reaction R09726. No gene is listed for this step.
(5) Adenylated molybdopterin <=> Molybdoenzyme molybdenum cofactor. Adenylated molybdopterin + Molybdate <=> Molybdoenzyme molybdenum cofactor + AMP + H2O (R09735, EC 2.10.1.1). Catalysed by molybdopterin molybdotransferase: CTZ23_07035.

## Reaction sequence 63 (genes listed for only part of it)
(1) AMP <=> IMP. Reaction R00181. No gene is listed for this step.
(2) IMP <=> Inosine. IMP + H2O <=> Inosine + Orthophosphate (R01126, EC 3.1.3.5, 3.1.3.-). Catalysed by 5'/3'-nucleotidase: surE (CTZ23_09560); 5'-nucleotidase / UDP-sugar diphosphatase: CTZ23_00080; GMP/IMP 5'-nucleotidase: CTZ23_06425.
(3) From the substrate of step 1: AMP <=> Adenosine. AMP + H2O <=> Adenosine + Orthophosphate (R00183, EC 3.1.3.5). Catalysed by 5'/3'-nucleotidase: surE; 5'-nucleotidase / UDP-sugar diphosphatase: CTZ23_00080.
(4) Adenosine <=> Inosine. Adenosine + H2O <=> Inosine + Ammonia (R01560, EC 3.5.4.4). Catalysed by purine-nucleoside/S-methyl-5'-thioadenosine phosphorylase / adenosine deaminase: pgeF (CTZ23_10980).
(5) Inosine <=> Hypoxanthine. Inosine + Orthophosphate <=> Hypoxanthine + alpha-D-Ribose 1-phosphate (R01863, EC 2.4.2.1). Catalysed by purine-nucleoside/S-methyl-5'-thioadenosine phosphorylase / adenosine deaminase: pgeF; purine/pyrimidine-nucleoside phosphorylase: CTZ23_13720.
(6) Hypoxanthine <=> Xanthine. Reaction R01768 or R01769. No gene is listed for this step.
(7) Xanthine <=> Urate. Reaction R02103 or R02107. No gene is listed for this step.

## Reaction sequence 64 (genes listed for only part of it)
(1) UDP-N-acetyl-alpha-D-glucosamine <=> UDP-N-acetyl-2-amino-2-deoxy-D-glucuronate. UDP-N-acetyl-alpha-D-glucosamine + 2 NAD+ + H2O <=> UDP-N-acetyl-2-amino-2-deoxy-D-glucuronate + 2 NADH + 2 H+ (R00421, EC 1.1.1.136). Catalysed by UDP-N-acetyl-D-glucosamine/UDP-N-acetyl-D-galactosamine dehydrogenase: tviB (CTZ23_14940).
(2) UDP-N-acetyl-2-amino-2-deoxy-D-glucuronate <=> UDP-2-acetamido-2-deoxy-alpha-D-ribo-hex-3-uluronate. UDP-N-acetyl-2-amino-2-deoxy-D-glucuronate + NAD+ <=> UDP-2-acetamido-2-deoxy-alpha-D-ribo-hex-3-uluronate + NADH + H+ (R10140, EC 1.1.1.335). Catalysed by UDP-N-acetyl-2-amino-2-deoxyglucuronate dehydrogenase: CTZ23_14935.
(3) UDP-2-acetamido-2-deoxy-alpha-D-ribo-hex-3-uluronate <=> UDP-2-acetamido-3-amino-2,3-dideoxy-alpha-D-glucuronate. UDP-2-acetamido-2-deoxy-alpha-D-ribo-hex-3-uluronate + L-Glutamate <=> UDP-2-acetamido-3-amino-2,3-dideoxy-alpha-D-glucuronate + 2-Oxoglutarate (R10141, EC 2.6.1.98). Catalysed by UDP-2-acetamido-2-deoxy-ribo-hexuluronate aminotransferase: CTZ23_14925.
(4) UDP-2-acetamido-3-amino-2,3-dideoxy-alpha-D-glucuronate <=> UDP-2,3-diacetamido-2,3-dideoxy-alpha-D-glucuronate. Acetyl-CoA + UDP-2-acetamido-3-amino-2,3-dideoxy-alpha-D-glucuronate <=> CoA + UDP-2,3-diacetamido-2,3-dideoxy-alpha-D-glucuronate (R10100, EC 2.3.1.201). Catalysed by UDP-2-acetamido-3-amino-2,3-dideoxy-glucuronate N-acetyltransferase: CTZ23_14930.
(5) UDP-2,3-diacetamido-2,3-dideoxy-alpha-D-glucuronate <=> UDP-2,3-diacetamido-2,3-dideoxy-alpha-D-mannuronate. Reaction R09600. No gene is listed for this step.

## Reaction sequence 65 (genes listed for only part of it)
(1) Tetrahydrofolate <=> 5,10-Methylenetetrahydrofolate. Reaction R00945 (CTZ23_05075), as in step 1 of reaction sequence 54.
(2) 5,10-Methylenetetrahydrofolate <=> 5,10-Methenyltetrahydrofolate. 5,10-Methylenetetrahydrofolate + NADP+ <=> 5,10-Methenyltetrahydrofolate + NADPH (R01220, EC 1.5.1.5). Catalysed by methylenetetrahydrofolate dehydrogenase (NADP+) / methenyltetrahydrofolate cyclohydrolase: folD (CTZ23_10670).
(3) 5,10-Methenyltetrahydrofolate <=> 10-Formyltetrahydrofolate. 5,10-Methenyltetrahydrofolate + H2O <=> 10-Formyltetrahydrofolate + H+ (R01655, EC 3.5.4.9). Catalysed by methylenetetrahydrofolate dehydrogenase (NADP+) / methenyltetrahydrofolate cyclohydrolase: folD.
(4) 10-Formyltetrahydrofolate <=> Tetrahydrofolate. Reaction R00943. No gene is listed for this step.

## Reaction sequence 66 (genes listed for only part of it)
(1) Sulfate <=> Adenylyl sulfate. ATP + Sulfate <=> Diphosphate + Adenylyl sulfate (R00529, EC 2.7.7.4). Catalysed by sulfate adenylyltransferase subunit 1: cysN (CTZ23_04375); sulfate adenylyltransferase subunit 2: cysD (CTZ23_04370).
(2) Adenylyl sulfate <=> 3'-Phosphoadenylyl sulfate. Reaction R00509. No gene is listed for this step.
(3) 3'-Phosphoadenylyl sulfate <=> Sulfite. Thioredoxin + 3'-Phosphoadenylyl sulfate <=> Thioredoxin disulfide + Sulfite + Adenosine 3',5'-bisphosphate (R02021, EC 1.8.4.8). Catalysed by phosphoadenosine phosphosulfate reductase: CTZ23_03655.
(4) Sulfite <=> Hydrogen sulfide. Hydrogen sulfide + 3 NADP+ + 3 H2O <=> Sulfite + 3 NADPH + 3 H+ (R00858, EC 1.8.1.2). Catalysed by sulfite reductase (NADPH) flavoprotein alpha-component: CTZ23_04080; sulfite reductase (NADPH) hemoprotein beta-component: CTZ23_03470.

## Reaction sequence 67 (genes listed for only part of it)
(1) Pyruvate <=> (R)-2-Methylmalate. Reaction R07399. No gene is listed for this step.
(2) (R)-2-Methylmalate <=> 2-Methylmaleate. (R)-2-Methylmalate <=> 2-Methylmaleate + H2O (R03896, EC 4.2.1.35). Catalysed by 3-isopropylmalate/(R)-2-methylmalate dehydratase large subunit: leuC; 3-isopropylmalate/(R)-2-methylmalate dehydratase small subunit: leuD.
(3) 2-Methylmaleate <=> D-erythro-3-Methylmalate. 2-Methylmaleate + H2O <=> D-erythro-3-Methylmalate (R03898, EC 4.2.1.35). Catalysed by 3-isopropylmalate/(R)-2-methylmalate dehydratase large subunit: leuC; 3-isopropylmalate/(R)-2-methylmalate dehydratase small subunit: leuD.
(4) D-erythro-3-Methylmalate <=> 2-Oxobutanoate. 2-Oxobutanoate + CO2 + NADH + H+ <=> D-erythro-3-Methylmalate + NAD+ (R00994, EC 1.1.1.85). Catalysed by 3-isopropylmalate dehydrogenase: leuB.

## Reaction sequence 68
(1) Nitrate <=> Nitrite. Nitrite + Acceptor + H2O <=> Nitrate + Reduced acceptor (R00798, EC 1.7.99.-). Catalysed by assimilatory nitrate reductase catalytic subunit: CTZ23_07005.
(2) Nitrite <=> Ammonia. Ammonia + 3 NAD+ + 2 H2O <=> Nitrite + 3 NADH + 3 H+ (R00787, EC 1.7.1.15, 1.7.1.4). Catalysed by nitrite reductase (NADH) large subunit: CTZ23_06995; nitrite reductase [NAD(P)H] large subunit: nirD (CTZ23_07000). Alternatively: Ammonia + 3 NADP+ + 2 H2O <=> Nitrite + 3 NADPH + 3 H+ (R00789, EC 1.7.1.4). Catalysed by nitrite reductase [NAD(P)H] large subunit: nirD.

## Reaction sequence 69 (genes listed for only part of it)
(1) Acetyl-CoA <=> Malonyl-CoA. ATP + Acetyl-CoA + HCO3- <=> ADP + Orthophosphate + Malonyl-CoA (R00742, EC 6.4.1.2). Catalysed by acetyl-CoA carboxylase, biotin carboxylase subunit: accC (CTZ23_07520); acetyl-CoA carboxylase carboxyl transferase subunit alpha: CTZ23_12430; acetyl-CoA carboxylase carboxyl transferase subunit beta: CTZ23_03205; acetyl-CoA carboxylase biotin carboxyl carrier protein: accB (CTZ23_07515).
(2) Malonyl-CoA <=> Malonyl-[acyl-carrier protein]. Malonyl-CoA + Acyl-carrier protein <=> CoA + Malonyl-[acyl-carrier protein] (R01626, EC 2.3.1.39). Catalysed by [acyl-carrier-protein] S-malonyltransferase: fabD (CTZ23_11355).
(3) From the substrate of step 1: Acetyl-CoA <=> Acetyl-[acyl-carrier protein]. Reaction R01624. No gene is listed for this step.
(4) Acetyl-[acyl-carrier protein] + Malonyl-[acyl-carrier protein] <=> Acetoacetyl-[acp]. Reaction R04355 (CTZ23_12100), as in step 1 of reaction sequence 1.

## Reaction sequence 70 (genes listed for only part of it)
(1) GMP <=> Guanosine. GMP + H2O <=> Guanosine + Orthophosphate (R01227, EC 3.1.3.5, 3.1.3.-). Catalysed by 5'/3'-nucleotidase: surE; 5'-nucleotidase / UDP-sugar diphosphatase: CTZ23_00080; GMP/IMP 5'-nucleotidase: CTZ23_06425.
(2) Guanosine <=> Guanine. Guanosine + Orthophosphate <=> Guanine + alpha-D-Ribose 1-phosphate (R02147, EC 2.4.2.1). Catalysed by purine-nucleoside/S-methyl-5'-thioadenosine phosphorylase / adenosine deaminase: pgeF; purine/pyrimidine-nucleoside phosphorylase: CTZ23_13720.
(3) Guanine <=> Xanthine. Guanine + H2O <=> Xanthine + Ammonia (R01676, EC 3.5.4.3). Catalysed by guanine deaminase: guaD (CTZ23_15205).
(4) Xanthine <=> Urate. Reaction R02103 or R02107. No gene is listed for this step.

## Reaction sequence 71 (genes listed for only part of it)
(1) Dimethylallyl diphosphate + Isopentenyl diphosphate <=> Geranyl diphosphate. Dimethylallyl diphosphate + Isopentenyl diphosphate <=> Diphosphate + Geranyl diphosphate (R01658, EC 2.5.1.1). Catalysed by farnesyl diphosphate synthase: CTZ23_03720.
(2) Geranyl diphosphate + Isopentenyl diphosphate <=> trans,trans-Farnesyl diphosphate. Geranyl diphosphate + Isopentenyl diphosphate <=> Diphosphate + trans,trans-Farnesyl diphosphate (R02003, EC 2.5.1.10). Catalysed by farnesyl diphosphate synthase: CTZ23_03720.
(3) trans,trans-Farnesyl diphosphate + Isopentenyl diphosphate <=> Geranylgeranyl diphosphate. Reaction R02061. No gene is listed for this step.

## Reaction sequence 72 (genes listed for only part of it)
(1) L-Methionine <=> S-Adenosyl-L-methionine. Orthophosphate + Diphosphate + S-Adenosyl-L-methionine <=> ATP + L-Methionine + H2O (R00177, EC 2.5.1.6). Catalysed by S-adenosylmethionine synthetase: CTZ23_08230.
(2) S-Adenosyl-L-methionine <=> S-Adenosyl-L-homocysteine. Reaction R04858. No gene is listed for this step.
(3) S-Adenosyl-L-homocysteine <=> L-Homocysteine. S-Adenosyl-L-homocysteine + H2O <=> Adenosine + L-Homocysteine (R00192, EC 3.13.2.1). Catalysed by adenosylhomocysteinase: CTZ23_04895.
(4) L-Serine + L-Homocysteine <=> L-Cystathionine. Reaction R01290. No gene is listed for this step.

## Reaction sequence 73 (genes listed for only part of it)
(1) Chorismate <=> Prephenate (R01715, EC 5.4.99.5). Catalysed by chorismate mutase / prephenate dehydratase: pheA (CTZ23_05240).
(2) Prephenate <=> L-Arogenate. Reaction R01731. No gene is listed for this step.
(3) L-Arogenate <=> L-Tyrosine. L-Arogenate + NAD+ <=> L-Tyrosine + CO2 + NADH + H+ (R00732, EC 1.3.1.43). Catalysed by cyclohexadieny/prephenate dehydrogenase / 3-phosphoshikimate 1-carboxyvinyltransferase: CTZ23_05250.

## Reaction sequence 74 (genes listed for only part of it)
(1) Triacylglycerol <=> 1,2-Diacyl-sn-glycerol. Triacylglycerol + H2O <=> 1,2-Diacyl-sn-glycerol + Fatty acid (R02250, EC 3.1.1.3). Catalysed by triacylglycerol lipase: CTZ23_01630, CTZ23_01635.
(2) 1,2-Diacyl-sn-glycerol <=> 1-Acylglycerol. 1,2-Diacyl-sn-glycerol + H2O <=> 1-Acylglycerol + Fatty acid (R02687, EC 3.1.1.3). Catalysed by triacylglycerol lipase: CTZ23_01630, CTZ23_01635.
(3) 1-Acylglycerol <=> Glycerol. Reaction R01351. No gene is listed for this step.

## Reaction sequence 75 (genes listed for only part of it)
(1) alpha-D-Glucose <=> alpha-D-Glucose 6-phosphate. Reaction R01786 or R02189. No gene is listed for this step.
(2) alpha-D-Glucose 6-phosphate <=> D-Glucose 1-phosphate. D-Glucose 1-phosphate <=> alpha-D-Glucose 6-phosphate (R00959, EC 5.4.2.2). Catalysed by phosphomannomutase / phosphoglucomutase: CTZ23_11985.
(3) D-Glucose 1-phosphate <=> UDP-glucose. UTP + D-Glucose 1-phosphate <=> Diphosphate + UDP-glucose (R00289, EC 2.7.7.9). Catalysed by UTP--glucose-1-phosphate uridylyltransferase: galU (CTZ23_14860).

## Reaction sequence 76 (genes listed for only part of it)
(1) S,S-Dimethyl-beta-propiothetin <=> 3-(Methylthio)propanoate. Reaction R10333. No gene is listed for this step.
(2) 3-(Methylthio)propanoate <=> 3-(Methylthio)propanoyl-CoA. ATP + 3-(Methylthio)propanoate + CoA <=> AMP + Diphosphate + 3-(Methylthio)propanoyl-CoA (R10820, EC 6.2.1.44). Catalysed by 3-(methylthio)propionyl---CoA ligase: CTZ23_08300, CTZ23_12525.
(3) 3-(Methylthio)propanoyl-CoA <=> 3-(Methylthio)acryloyl-CoA. 3-(Methylthio)propanoyl-CoA + Acceptor <=> 3-(Methylthio)acryloyl-CoA + Reduced acceptor (R11130, EC 1.3.99.41). Catalysed by 3-(methylsulfanyl)propanoyl-CoA dehydrogenase: CTZ23_01775, CTZ23_03095, CTZ23_03100.
(4) 3-(Methylthio)acryloyl-CoA <=> Methanethiol + Acetaldehyde. Reaction R10936. No gene is listed for this step.

## Further reactions
- (25R)-3alpha,7alpha,12alpha-Trihydroxy-5beta-cholestan-26-oyl-CoA <=> (25S)-3alpha,7alpha,12alpha-Trihydroxy-5beta-cholestan-26-oyl-CoA (R08734, EC 5.1.99.4). Catalysed by alpha-methylacyl-CoA racemase: CTZ23_03465.
- (25R)-3alpha,7alpha-Dihydroxy-5beta-cholestanoyl-CoA <=> (25S)-3alpha,7alpha-Dihydroxy-5beta-cholestanoyl-CoA (R08739, EC 5.1.99.4). Catalysed by alpha-methylacyl-CoA racemase: CTZ23_03465.
- 3-Hydroxypropionyl-CoA <=> Propenoyl-CoA. 3-Hydroxypropionyl-CoA <=> Propenoyl-CoA + H2O (R03045, EC 4.2.1.17). Catalysed by enoyl-CoA hydratase: CTZ23_08335; 3-hydroxyacyl-CoA dehydrogenase / enoyl-CoA hydratase / 3-hydroxybutyryl-CoA epimerase: CTZ23_03450; 3-hydroxyacyl-CoA dehydrogenase / enoyl-CoA hydratase / 3-hydroxybutyryl-CoA epimerase / enoyl-CoA isomerase: fadB.
- 3-Oxo-OPC8-CoA <=> OPC6-CoA. OPC6-CoA + Acetyl-CoA <=> CoA + 3-Oxo-OPC8-CoA (R07891, EC 2.3.1.16). Catalysed by acetyl-CoA acyltransferase: fadA.
- 3-Oxo-OPC6-CoA <=> OPC4-CoA. OPC4-CoA + Acetyl-CoA <=> CoA + 3-Oxo-OPC6-CoA (R07895, EC 2.3.1.16). Catalysed by acetyl-CoA acyltransferase: fadA.
- 3-Oxo-OPC4-CoA <=> (+)-7-Isojasmonic acid CoA. (+)-7-Isojasmonic acid CoA + Acetyl-CoA <=> CoA + 3-Oxo-OPC4-CoA (R07899, EC 2.3.1.16). Catalysed by acetyl-CoA acyltransferase: fadA.
- 2-Oxoglutarate <=> L-Glutamate. L-Glutamate + NADP+ + H2O <=> 2-Oxoglutarate + Ammonia + NADPH + H+ (R00248, EC 1.4.1.13, 1.4.1.4). Catalysed by glutamate dehydrogenase (NADP+): CTZ23_04535; glutamate synthase (NADPH) large chain: CTZ23_01490; glutamate synthase (NADPH) small chain: CTZ23_01495.
- D-Erythrose 4-phosphate + Glycerone phosphate <=> Sedoheptulose 1,7-bisphosphate. Sedoheptulose 1,7-bisphosphate <=> Glycerone phosphate + D-Erythrose 4-phosphate (R01829, EC 4.1.2.13). Catalysed by fructose-bisphosphate aldolase, class II: CTZ23_06225.
- 5'-Methylthioadenosine <=> 5-Methylthio-D-ribose. 5'-Methylthioadenosine + H2O <=> Adenine + 5-Methylthio-D-ribose (R01401, EC 3.2.2.9). Catalysed by adenosylhomocysteine nucleosidase: CTZ23_00145.
- 5'-Methylthioadenosine <=> S-Methyl-5-thio-D-ribose 1-phosphate. 5'-Methylthioadenosine + Orthophosphate <=> Adenine + S-Methyl-5-thio-D-ribose 1-phosphate (R01402, EC 2.4.2.28). Catalysed by purine-nucleoside/S-methyl-5'-thioadenosine phosphorylase / adenosine deaminase: pgeF.
- Glutarate <=> Glutaryl-CoA. Glutarate + Succinyl-CoA <=> Glutaryl-CoA + Succinate (R13035, EC 2.8.3.-). Catalysed by glutaryl-CoA transferase: CTZ23_06330.
- Glutaryl-CoA <=> Crotonoyl-CoA. Glutaryl-CoA + Electron-transferring flavoprotein <=> Crotonoyl-CoA + Reduced electron-transferring flavoprotein + CO2 (R02488, EC 1.3.8.6). Catalysed by glutaryl-CoA dehydrogenase: CTZ23_06320.
- 2-Phosphoglycolate <=> Glycolate. 2-Phosphoglycolate + H2O <=> Glycolate + Orthophosphate (R01334, EC 3.1.3.18). Catalysed by phosphoglycolate phosphatase: CTZ23_12135, CTZ23_13285, gph (CTZ23_13950).
- Hydroxypyruvate <=> D-Glycerate. D-Glycerate + NADP+ <=> Hydroxypyruvate + NADPH + H+ (R01392, EC 1.1.1.79, 1.1.1.81). Catalysed by glyoxylate/hydroxypyruvate/2-ketogluconate reductase: CTZ23_09145.
- Glycine <=> Ammonia. Glycine + Tetrahydrofolate + NAD+ <=> 5,10-Methylenetetrahydrofolate + Ammonia + CO2 + NADH + H+ (R01221, EC 1.4.1.27). Catalysed by dihydrolipoyl dehydrogenase: lpdA, CTZ23_12855; glycine cleavage system H protein: gcvH (CTZ23_06915).
- Uridine <=> alpha-D-Ribose 1-phosphate. Uridine + Orthophosphate <=> Uracil + alpha-D-Ribose 1-phosphate (R01876, EC 2.4.2.2). Catalysed by purine/pyrimidine-nucleoside phosphorylase: CTZ23_13720.
- Demethylmenaquinol <=> Menaquinol. Demethylmenaquinol + S-Adenosyl-L-methionine <=> Menaquinol + S-Adenosyl-L-homocysteine (R09736, EC 2.1.1.163). Catalysed by demethylmenaquinone methyltransferase / 2-methoxy-6-polyprenyl-1,4-benzoquinol methylase: ubiE.
- UDP-glucose <=> UDP-glucuronate. UDP-glucose + H2O + 2 NAD+ <=> UDP-glucuronate + 2 NADH + 2 H+ (R00286, EC 1.1.1.22). Catalysed by UDPglucose 6-dehydrogenase: CTZ23_03010, CTZ23_14855.
- Cob(II)yrinate a,c diamide <=> Adenosyl cobyrinate a,c diamide. 2 ATP + 2 Cob(II)yrinate a,c diamide + [Reduced NADPH---hemoprotein reductase] <=> 2 Triphosphate + 2 Adenosyl cobyrinate a,c diamide + [Oxidized NADPH---hemoprotein reductase] (R12184, EC 2.5.1.17). Catalysed by cob(I)alamin adenosyltransferase: CTZ23_03155.
- Coproporphyrin III <=> Fe-coproporphyrin III. Fe-coproporphyrin III + 2 H+ <=> Coproporphyrin III + Fe2+ (R11329, EC 4.99.1.9). Catalysed by protoporphyrin/coproporphyrin ferrochelatase: CTZ23_13425.
- D-Mannose 6-phosphate <=> D-Mannose 1-phosphate (R01818, EC 5.4.2.8). Catalysed by phosphomannomutase: CTZ23_14845; phosphomannomutase / phosphoglucomutase: CTZ23_11985.
- Oxaloacetate <=> L-Aspartate. L-Aspartate + 2-Oxoglutarate <=> Oxaloacetate + L-Glutamate (R00355, EC 2.6.1.1). Catalysed by aspartate aminotransferase: CTZ23_09745.
- Pyruvate <=> L-Alanine. L-Alanine + 2-Oxoglutarate <=> Pyruvate + L-Glutamate (R00258, EC 2.6.1.2). Catalysed by alanine-synthesizing transaminase: CTZ23_09040.
- Anthraniloyl-CoA <=> 2-Methylquinolin-4-ol. Anthraniloyl-CoA + 2 Malonyl-CoA <=> 2-Methylquinolin-4-ol + 3 CO2 + 3 CoA (R12049, EC 2.3.1.-). Catalysed by acyl carrier protein: CTZ23_11345.
- Indoleglycerol phosphate <=> Indole. Indoleglycerol phosphate <=> Indole + D-Glyceraldehyde 3-phosphate (R02340, EC 4.2.1.20). Catalysed by tryptophan synthase alpha chain: CTZ23_02500, CTZ23_03200; tryptophan synthase beta chain: trpB.
- L-2-Amino-6-oxoheptanedioate <=> meso-2,6-Diaminoheptanedioate. meso-2,6-Diaminoheptanedioate + NADP+ + H2O <=> L-2-Amino-6-oxoheptanedioate + Ammonia + NADPH + H+ (R02755, EC 1.4.1.16). Catalysed by diaminopimelate dehydrogenase: CTZ23_03480.
- Acetate <=> Acetyl-CoA. ATP + Acetate + CoA <=> AMP + Diphosphate + Acetyl-CoA (R00235, EC 6.2.1.1). Catalysed by acetyl-CoA synthetase: acs (CTZ23_00740), CTZ23_05970.
- 5,10-Methylenetetrahydrofolate <=> 5-Methyltetrahydrofolate. 5-Methyltetrahydrofolate + NAD+ <=> 5,10-Methylenetetrahydrofolate + NADH + H+ (R07168, EC 1.5.1.54). Catalysed by methylenetetrahydrofolate reductase (NADH): metF (CTZ23_04890).
- Thiamin monophosphate <=> Thiamine. Thiamin monophosphate + H2O <=> Thiamine + Orthophosphate (R02135, EC 3.1.3.100). Catalysed by ribosome biogenesis GTPase / thiamine phosphate phosphatase: rsgA (CTZ23_12745).
- L-Threonine <=> 2-Oxobutanoate. L-Threonine <=> 2-Oxobutanoate + Ammonia (R00996, EC 4.3.1.19). Catalysed by threonine dehydratase: ilvA (CTZ23_07650).
- S-Adenosyl-L-homocysteine <=> S-Ribosyl-L-homocysteine. S-Adenosyl-L-homocysteine + H2O <=> S-Ribosyl-L-homocysteine + Adenine (R00194, EC 3.2.2.9). Catalysed by adenosylhomocysteine nucleosidase: CTZ23_00145.
- 7,8-Dihydroneopterin 3'-triphosphate <=> 6-Pyruvoyltetrahydropterin. 7,8-Dihydroneopterin 3'-triphosphate <=> 6-Pyruvoyltetrahydropterin + Triphosphate (R04286, EC 4.2.3.12). Catalysed by 6-pyruvoyltetrahydropterin/6-carboxytetrahydropterin synthase: CTZ23_08020.
- Ammonia <=> L-Glutamine. ATP + L-Glutamate + Ammonia <=> ADP + Orthophosphate + L-Glutamine (R00253, EC 6.3.1.2). Catalysed by glutamine synthetase: glnA (CTZ23_10290).
- (2R)-3-Sulfolactate <=> 3-Sulfopyruvate. (2R)-3-Sulfolactate + NAD+ <=> 3-Sulfopyruvate + NADH + H+ (R07136, EC 1.1.1.37). Catalysed by malate dehydrogenase: CTZ23_12940.
- L-Aspartate 4-semialdehyde <=> L-2,4-Diaminobutanoate. L-Glutamate + L-Aspartate 4-semialdehyde <=> 2-Oxoglutarate + L-2,4-Diaminobutanoate (R06977, EC 2.6.1.76). Catalysed by diaminobutyrate-2-oxoglutarate transaminase: CTZ23_09655.
- L-Tyrosine <=> 3-(4-Hydroxyphenyl)pyruvate. L-Tyrosine + 2-Oxoglutarate <=> 3-(4-Hydroxyphenyl)pyruvate + L-Glutamate (R00734, EC 2.6.1.1, 2.6.1.9). Catalysed by aspartate aminotransferase: CTZ23_09745; histidinol-phosphate aminotransferase: CTZ23_05245, CTZ23_12280.
- 4-Maleylacetoacetate <=> 4-Fumarylacetoacetate (R03181, EC 5.2.1.2). Catalysed by maleylacetoacetate isomerase: maiA (CTZ23_03690).
- 5-Carboxymethyl-2-hydroxymuconate <=> 5-Carboxy-2-oxohept-3-enedioate (R04379, EC 5.3.3.10). Catalysed by 5-carboxymethyl-2-hydroxymuconate isomerase: CTZ23_11560.
- Uracil <=> (Z)-3-Ureidoacrylate peracid. Uracil + Reduced FMN + Oxygen <=> (Z)-3-Ureidoacrylate peracid + FMN (R09936, EC 1.14.99.46). Catalysed by flavin reductase: CTZ23_07335.
- L-Serine <=> Pyruvate. L-Serine <=> Pyruvate + Ammonia (R00220, EC 4.3.1.19). Catalysed by threonine dehydratase: ilvA.
- 8-Amino-7-(carboxyamino)nonanoate <=> Dethiobiotin. 8-Amino-7-(carboxyamino)nonanoate + ATP <=> Dethiobiotin + ADP + Orthophosphate (R12934, EC 6.3.3.3). Catalysed by dethiobiotin synthetase: bioD.
- 1D-myo-Inositol 3-phosphate <=> myo-Inositol. 1D-myo-Inositol 3-phosphate + H2O <=> myo-Inositol + Orthophosphate (R01187, EC 3.1.3.25). Catalysed by myo-inositol-1(or 4)-monophosphatase: CTZ23_01810.
- (S)-Malate <=> Pyruvate + CO2. (S)-Malate + NADP+ <=> Pyruvate + CO2 + NADPH + H+ (R00216, EC 1.1.1.40). Catalysed by malate dehydrogenase (oxaloacetate-decarboxylating)(NADP+): CTZ23_04875.
- Dihydrolipoylprotein <=> Lipoylprotein. Dihydrolipoylprotein + NAD+ <=> Lipoylprotein + NADH + H+ (R03815, EC 1.8.1.4). Catalysed by dihydrolipoyl dehydrogenase: lpdA, CTZ23_12855.
- UDP-alpha-D-galactose <=> UDP-glucose. UDP-glucose <=> UDP-alpha-D-galactose (R00291, EC 5.1.3.2). Catalysed by UDP-glucose 4-epimerase: CTZ23_06770.
- sn-Glycerol 3-phosphate <=> 1-Acyl-sn-glycerol 3-phosphate. sn-Glycerol 3-phosphate + Acyl-CoA <=> 1-Acyl-sn-glycerol 3-phosphate + CoA (R00851, EC 2.3.1.15). Catalysed by glycerol-3-phosphate O-acyltransferase: plsB (CTZ23_01880), plsB (CTZ23_06970).
- 1,2-Diacyl-sn-glycerol <=> Triacylglycerol. Triacylglycerol + CoA <=> 1,2-Diacyl-sn-glycerol + Acyl-CoA (R02251, EC 2.3.1.20). Catalysed by wax synthase / diacylglycerol O-acyltransferase: CTZ23_03650.
- (S)-1-Pyrroline-5-carboxylate <=> L-Proline. L-Proline + NAD+ <=> (S)-1-Pyrroline-5-carboxylate + NADH + H+ (R01248, EC 1.5.1.2). Catalysed by pyrroline-5-carboxylate reductase: CTZ23_12420.
- UDP-N-acetyl-D-galactosamine <=> UDP-N-acetyl-D-galactosaminuronic acid. UDP-N-acetyl-D-galactosamine + 2 NAD+ + H2O <=> UDP-N-acetyl-D-galactosaminuronic acid + 2 NADH + 2 H+ (R06894, EC 1.1.1.-). Catalysed by UDP-N-acetyl-D-glucosamine/UDP-N-acetyl-D-galactosamine dehydrogenase: tviB.

This pathway is Metabolic pathways - Acinetobacter indicus.
KEGG pathway aid01100
